Lactobacillus_SEED_model (zimmmermann-kogadeeva-group/GEMsembler): Peptidoglycan biosynthesis
Organism: an organism or community that the file does not name
7 reactions and 5 genes.
The model file names no subsystems; reactions are grouped by the subsystem or pathway that their identifiers have in BiGG, VMH, KEGG or MetaCyc, so a group may be only a fragment of its pathway.

reaction | equation | compartment | EC | gene rule | PMID
UDP N acetylmuramoyl L alanyl D glutamate L lysine gamma ligase ADP forming | ATP + L-Lysine + UDP-N-acetylmuramoyl-L-alanyl-D-glutamate <=> ADP + Phosphate + H+ + UDP-N-acetylmuramoyl-L-alanyl-D-glutamyl-L-lysine | cytosol_0 | 6.3.2.7 | WP_003640322.1 | -
Undecaprenyl-diphosphate phosphohydrolase | H2O + Bactoprenyl diphosphate => Phosphate + 2 H+ + Undecaprenylphosphate | cytosol_0 | 3.6.1.27 | WP_003645539.1 | -
UDPMurAcoyl L Ala D gamma Glu L Lys D Ala D Ala undecaprenyl phosphate phospho N acetylmuramoyl pentapeptide transferase | Undecaprenylphosphate + UDPMurAc(oyl-L-Ala-D-gamma-Glu-L-Lys-D-Ala-D-Ala) <=> UMP + MurAc(oyl-L-Ala-D-gamma-Glu-L-Lys-D-Ala-D-Ala)-diphospho- undecaprenol | cytosol_0 | 2.7.8.13 | WP_003640859.1 | -
UDP N acetylmuramoyl L alanyl gamma D glutamyl meso 2 6 diaminopimeloyl D alanyl D alanine undecaprenyl phosphate phospho N acetylmuramoyl pentapeptide transferase | Undecaprenylphosphate + UDP-N-acetylmuramoyl-L-alanyl-D-glutamyl-6-carboxy-L-lysyl-D-alanyl- D-alanine <=> UMP + Undecaprenyl-diphospho-N-acetylmuramoyl-L-alanyl-D-glutamyl-meso-2-6-diaminopimeloyl-D-alanyl-D-alanine | cytosol_0 | 2.7.8.13 | WP_003640859.1 | -
UDP N acetyl D glucosamine undecaprenyl diphospho N acetylmuramoyl L alanyl gamma D glutamyl meso 2 6 diaminopimeloyl D alanyl D alanine 4 beta N acetylglucosaminlytransferase | UDP-N-acetylglucosamine + Undecaprenyl-diphospho-N-acetylmuramoyl-L-alanyl-D-glutamyl-meso-2-6-diaminopimeloyl-D-alanyl-D-alanine <=> UDP + Undecaprenyl-diphospho-N-acetylmuramoyl--N-acetylglucosamine-L-ala-D-glu-meso-2-6-diaminopimeloyl-D-ala-D-ala | cytosol_0 | 2.4.1.227 | WP_003640857.1 | -
UDP N acetyl D glucosamine N acetyl alpha D muramyloyl L Ala gamma D Glu L Lys D Ala D Ala diphosphoundecaprenol 4 beta N acetylglucosaminlytransferase | UDP-N-acetylglucosamine + MurAc(oyl-L-Ala-D-gamma-Glu-L-Lys-D-Ala-D-Ala)-diphospho- undecaprenol <=> UDP + Undecaprenyl-diphospho-N-acetylmuramoyl-(N-acetylglucosamine)-L-alanyl-gamma-D-glutamyl-L-lysyl-D-alanyl-D-alanine | cytosol_0 | 2.4.1.227 | WP_003640857.1 | -
Undecaprenyl diphospho N acetylmuramoyl N acetylglucosamine L alanyl gamma D glutamyl L lysyl D alanyl D alanine ammonia ligase ADP forming | ATP + NH3 + Undecaprenyl-diphospho-N-acetylmuramoyl-(N-acetylglucosamine)-L-alanyl-gamma-D-glutamyl-L-lysyl-D-alanyl-D-alanine => ADP + Phosphate + H+ + Undecaprenyl-diphospho-N-acetylmuramoyl-(N-acetylglucosamine)-L-alanyl-D-isoglutaminyl-L-lysyl-D-alanyl-D-alanine | cytosol_0 | 6.3.5.- | WP_003640333.1 | -

Genes: WP_003640857.1, WP_003640859.1, WP_003640322.1, WP_003640333.1, WP_003645539.1